Glycine, serine and threonine metabolism in Bacteroides pectinophilus CAG:437
Subsystem of 1263051.0 (lanl/friendlyNets), a genome-scale metabolic model of Bacteroides pectinophilus CAG:437. It holds 17 reactions and 18 genes.
The model file names no subsystems; reactions are grouped by the subsystem or pathway that their identifiers have in BiGG, VMH, KEGG or MetaCyc, so a group may be only a fragment of its pathway.

- ATP + L-Aspartate ⇌ 4-Phospho-L-aspartate + ADP in the cytosol. ATP:L-aspartate 4-phosphotransferase (EC 2.7.2.4), encoded by CDD57120.1.
- NADPH + H+ + 4-Phospho-L-aspartate → NADP + Phosphate + L-Aspartate4-semialdehyde in the cytosol. L-Aspartate-4-semialdehyde:NADP+ oxidoreductase (phosphorylating) (EC 1.2.1.11), encoded by CDD57433.1.
- L-Homoserine + NAD ⇌ NADH + H+ + L-Aspartate4-semialdehyde in the cytosol. L-Homoserine:NAD+ oxidoreductase (EC 1.1.1.3), encoded by CDD57119.1.
- NADP + L-Homoserine ⇌ NADPH + H+ + L-Aspartate4-semialdehyde in the cytosol. L-Homoserine:NADP+ oxidoreductase (EC 1.1.1.3), encoded by CDD57119.1.
- Glycerate + ATP → 3-Phosphoglycerate + ADP + H+ in the cytosol. ATP:(R)-glycerate 3-phosphotransferase (EC 2.7.1.31), encoded by CDD57277.1.
- NAD + 3-Phosphoglycerate ⇌ 3-Phosphonooxypyruvate + NADH + H+ in the cytosol. 3-Phospho-D-glycerate:NAD+ 2-oxidoreductase (EC 1.1.1.95), encoded by CDD58887.1 or CDD55621.1.
- 2-Oxoglutarate + phosphoserine ⇌ L-Glutamate + 3-Phosphonooxypyruvate in the cytosol. 3-Phosphoserine:2-oxoglutarate aminotransferase (EC 2.6.1.52), encoded by CDD55619.1.
- H2O + Glycine + 5-10-Methylenetetrahydrofolate ⇌ Tetrahydrofolate + L-Serine in the cytosol. 5,10-Methylenetetrahydrofolate:glycine hydroxymethyltransferase (EC 2.1.2.1), encoded by CDD55653.1.
- L-Serine → NH3 + Pyruvate in the cytosol. L-serine ammonia-lyase (EC 4.2.1.13, 4.3.1.17, 4.3.1.19), encoded by (CDD56244.1 and CDD56243.1) or CDD55765.1.
- L-Serine + Indoleglycerol phosphate → H2O + L-Tryptophan + Glyceraldehyde3-phosphate in the cytosol. L-serine hydro-lyase [adding 1-C-(indol-3-yl)glycerol 3-phosphate; L-tryptophan and glyceraldehyde-3-phosphate-forming] (EC 4.2.1.20), encoded by CDD58451.1 and CDD58449.1.
- L-Serine + Homocysteine → H2O + (2R)-2-azaniumyl-4-{[(2R)-2-azaniumyl-2-carboxylatoethyl]sulfanyl}butanoate in the cytosol. L-serine hydro-lyase (adding homocysteine; L-cystathionine-forming) (EC 4.2.1.22), no gene assigned.
- ATP + L-Homoserine → O-Phospho-L-homoserine + ADP + H+ in the cytosol. ATP:L-homoserine O-phosphotransferase (EC 2.7.1.39), encoded by CDD56378.1 or CDD56438.1.
- H2O + O-Phospho-L-homoserine → Phosphate + L-Threonine in the cytosol. O-phospho-L-homoserine phosphate-lyase (adding water;L-threonine-forming) (EC 4.2.3.1, 4.2.99.2), encoded by CDD55341.1.
- L-Threonine → 2-Oxobutyrate + NH3 in the cytosol. L-threonine ammonia-lyase (2-oxobutanoate-forming) (EC 4.3.1.19), encoded by CDD55765.1.
- phosphoserine + H2O → Phosphate + L-Serine in the cytosol. O-phospho-L-serine phosphohydrolase (EC 3.1.3.3), encoded by CDD56438.1.
- Choline + NAD ⇌ Betaine aldehyde + NADH + H+ in the cytosol. choline dehydrogenase (EC 1.1.1.1), encoded by CDD59134.1 or CDD55486.1.
- Glycine + H+ + Succinyl-CoA → CoA + CO2 + 5-Aminolevulinate in the cytosol. Succinyl-CoA:glycine C-succinyl-transferase(decarboxylating) (EC 2.3.1.37), no gene assigned.

Genes: CDD56244.1, CDD56243.1, CDD55765.1, CDD57120.1, CDD57277.1, CDD55653.1, CDD57119.1, CDD57433.1, CDD56378.1, CDD56438.1, CDD55341.1, CDD58887.1, CDD55621.1, CDD59134.1, CDD55486.1, CDD58451.1, CDD58449.1, CDD55619.1